# Microbial metabolism in diverse environments - Komagataeibacter sucrofermentans (part 1 of 2)
KEGG pathway ksu01120
Organism: Komagataeibacter sucrofermentans (Prokaryotes > Bacteria > Alphaproteobacteria > Komagataeibacter)
Derived from the reference map by orthology, which does not show that the pathway is active here.
Class: Pathway map

[Pentose phosphate pathway (Pentose phosphate cycle) (module M00004, complete in this genome)]
(1) beta-D-Glucose 6-phosphate <=> D-Glucono-1,5-lactone 6-phosphate. beta-D-Glucose 6-phosphate + NADP+ <=> D-Glucono-1,5-lactone 6-phosphate + NADPH + H+ (R02736, EC 1.1.1.363, 1.1.1.49). Catalysed by glucose-6-phosphate 1-dehydrogenase: zwf (ACM0P6_04680), zwf (ACM0P6_10320), zwf (ACM0P6_10905). Alternatively: beta-D-Glucose 6-phosphate + NAD+ <=> D-Glucono-1,5-lactone 6-phosphate + NADH + H+ (R10907, EC 1.1.1.363). Catalysed by glucose-6-phosphate 1-dehydrogenase: zwf.
(2) D-Glucono-1,5-lactone 6-phosphate <=> 6-Phospho-D-gluconate. D-Glucono-1,5-lactone 6-phosphate + H2O <=> 6-Phospho-D-gluconate (R02035, EC 3.1.1.31). Catalysed by 6-phosphogluconolactonase: pgl (ACM0P6_10920); 6-phosphogluconolactonase: ACM0P6_03560.
(3) 6-Phospho-D-gluconate <=> D-Ribulose 5-phosphate. 6-Phospho-D-gluconate + NADP+ <=> D-Ribulose 5-phosphate + CO2 + NADPH + H+ (R01528, EC 1.1.1.44). Catalysed by 6-phosphogluconate dehydrogenase: gnd (ACM0P6_10900). Alternatively: 6-Phospho-D-gluconate + NAD+ <=> D-Ribulose 5-phosphate + CO2 + NADH + H+ (R10221, EC 1.1.1.343). Catalysed by 6-phosphogluconate dehydrogenase: gnd.
(4) D-Ribulose 5-phosphate <=> D-Xylulose 5-phosphate (R01529, EC 5.1.3.1). Catalysed by ribulose-phosphate 3-epimerase: rpe (ACM0P6_11695).
(5) From the product of step 3: D-Ribulose 5-phosphate <=> D-Ribose 5-phosphate. D-Ribose 5-phosphate <=> D-Ribulose 5-phosphate (R01056, EC 5.3.1.6). Catalysed by ribose 5-phosphate isomerase A: rpiA (ACM0P6_10925).
(6) D-Ribose 5-phosphate + D-Xylulose 5-phosphate <=> Sedoheptulose 7-phosphate + D-Glyceraldehyde 3-phosphate. Sedoheptulose 7-phosphate + D-Glyceraldehyde 3-phosphate <=> D-Ribose 5-phosphate + D-Xylulose 5-phosphate (R01641, EC 2.2.1.1). Catalysed by transketolase: tkt (ACM0P6_10890), ACM0P6_12115.
(7) Sedoheptulose 7-phosphate + D-Glyceraldehyde 3-phosphate <=> D-Erythrose 4-phosphate + D-Fructose 6-phosphate (R08575, EC 2.2.1.2). Catalysed by transaldolase / glucose-6-phosphate isomerase: ACM0P6_10895.
(8) D-Erythrose 4-phosphate + D-Xylulose 5-phosphate <=> D-Fructose 6-phosphate + D-Glyceraldehyde 3-phosphate. D-Fructose 6-phosphate + D-Glyceraldehyde 3-phosphate <=> D-Erythrose 4-phosphate + D-Xylulose 5-phosphate (R01067, EC 2.2.1.1). Catalysed by transketolase: tkt, ACM0P6_12115.
(9) D-Fructose 6-phosphate <=> alpha-D-Glucose 6-phosphate. alpha-D-Glucose 6-phosphate <=> D-Fructose 6-phosphate (R13199, EC 5.3.1.9). Catalysed by transaldolase / glucose-6-phosphate isomerase: ACM0P6_10895.
(10) alpha-D-Glucose 6-phosphate <=> beta-D-Glucose 6-phosphate (R02739, EC 5.3.1.9). Catalysed by transaldolase / glucose-6-phosphate isomerase: ACM0P6_10895.

[Entner-Doudoroff pathway, glucose-6P => glyceraldehyde-3P + pyruvate (module M00008, complete in this genome)]
(1) beta-D-Glucose 6-phosphate <=> D-Glucono-1,5-lactone 6-phosphate. Reaction R02736 (zwf), as in step 1 of module M00004.
(2) D-Glucono-1,5-lactone 6-phosphate <=> 6-Phospho-D-gluconate. Reaction R02035 (pgl, ACM0P6_03560), as in step 2 of module M00004.
(3) 6-Phospho-D-gluconate <=> 2-Dehydro-3-deoxy-6-phospho-D-gluconate. 6-Phospho-D-gluconate <=> 2-Dehydro-3-deoxy-6-phospho-D-gluconate + H2O (R02036, EC 4.2.1.12). Catalysed by phosphogluconate dehydratase: edd (ACM0P6_11965).
(4) 2-Dehydro-3-deoxy-6-phospho-D-gluconate <=> D-Glyceraldehyde 3-phosphate + Pyruvate (R05605, EC 4.1.2.14). Catalysed by 2-dehydro-3-deoxyphosphogluconate aldolase / (4S)-4-hydroxy-2-oxoglutarate aldolase: eda (ACM0P6_11960).

[Phosphate acetyltransferase-acetate kinase pathway, acetyl-CoA => acetate (module M00579, complete in this genome)]
(1) Acetyl-CoA <=> Acetyl phosphate. Acetyl-CoA + Orthophosphate <=> CoA + Acetyl phosphate (R00230, EC 2.3.1.8). Catalysed by phosphate acetyltransferase: ACM0P6_12640.
(2) Acetyl phosphate <=> Acetate. ATP + Acetate <=> ADP + Acetyl phosphate (R00315, EC 2.7.2.1). Catalysed by acetate kinase: ACM0P6_09260.

[Reductive pentose phosphate cycle (Calvin cycle) (module M00165, partly present)]
(1) CO2 + D-Ribulose 1,5-bisphosphate <=> 3-Phospho-D-glycerate. Reaction R00024. No gene is listed for this step.
(2) 3-Phospho-D-glycerate <=> 3-Phospho-D-glyceroyl phosphate. ATP + 3-Phospho-D-glycerate <=> ADP + 3-Phospho-D-glyceroyl phosphate (R01512, EC 2.7.2.3). Catalysed by phosphoglycerate kinase: ACM0P6_12105.
(3) 3-Phospho-D-glyceroyl phosphate <=> D-Glyceraldehyde 3-phosphate. D-Glyceraldehyde 3-phosphate + Orthophosphate + NAD+ <=> 3-Phospho-D-glyceroyl phosphate + NADH + H+ (R01061, EC 1.2.1.12). Catalysed by glyceraldehyde 3-phosphate dehydrogenase (phosphorylating): gap (ACM0P6_12110).
(4) D-Glyceraldehyde 3-phosphate <=> Glycerone phosphate (R01015, EC 5.3.1.1). Catalysed by triosephosphate isomerase (TIM): tpiA (ACM0P6_04485).
(5) D-Glyceraldehyde 3-phosphate + Glycerone phosphate <=> D-Fructose 1,6-bisphosphate. D-Fructose 1,6-bisphosphate <=> Glycerone phosphate + D-Glyceraldehyde 3-phosphate (R01068, EC 4.1.2.13). Catalysed by fructose-bisphosphate aldolase, class I: ACM0P6_15480; fructose-bisphosphate aldolase, class II: fbaA (ACM0P6_01205); fructose-bisphosphate aldolase, class I: ACM0P6_11015.
(6) D-Fructose 1,6-bisphosphate <=> D-Fructose 6-phosphate. D-Fructose 1,6-bisphosphate + H2O <=> D-Fructose 6-phosphate + Orthophosphate (R00762, EC 3.1.3.11). Catalysed by fructose-1,6-bisphosphatase II: glpX (ACM0P6_01200).
(7) D-Fructose 6-phosphate + D-Glyceraldehyde 3-phosphate <=> D-Erythrose 4-phosphate + D-Xylulose 5-phosphate. Reaction R01067 (tkt, ACM0P6_12115), as in step 8 of module M00004.
(8) D-Erythrose 4-phosphate + Glycerone phosphate <=> Sedoheptulose 1,7-bisphosphate. Sedoheptulose 1,7-bisphosphate <=> Glycerone phosphate + D-Erythrose 4-phosphate (R01829, EC 4.1.2.13). Catalysed by fructose-bisphosphate aldolase, class I: ACM0P6_15480; fructose-bisphosphate aldolase, class II: fbaA; fructose-bisphosphate aldolase, class I: ACM0P6_11015.
(9) From the product of step 7: D-Erythrose 4-phosphate + D-Fructose 6-phosphate <=> Sedoheptulose 7-phosphate + D-Glyceraldehyde 3-phosphate. Reaction R08575 (ACM0P6_10895), as in step 7 of module M00004.
(10) From the product of step 8: Sedoheptulose 1,7-bisphosphate <=> Sedoheptulose 7-phosphate. Reaction R01845. No gene is listed for this step.
(11) Sedoheptulose 7-phosphate + D-Glyceraldehyde 3-phosphate <=> D-Ribose 5-phosphate + D-Xylulose 5-phosphate. Reaction R01641 (tkt, ACM0P6_12115), as in step 6 of module M00004.
(12) D-Ribose 5-phosphate <=> D-Ribulose 5-phosphate. Reaction R01056 (rpiA), as in step 5 of module M00004.
(13) From the product of step 11: D-Xylulose 5-phosphate <=> D-Ribulose 5-phosphate. Reaction R01529 (rpe), as in step 4 of module M00004.
(14) D-Ribulose 5-phosphate <=> D-Ribulose 1,5-bisphosphate. Reaction R01523. No gene is listed for this step.

[Assimilatory sulfate reduction, sulfate => H2S (module M00176, partly present)]
(1) Sulfate <=> Adenylyl sulfate. ATP + Sulfate <=> Diphosphate + Adenylyl sulfate (R00529, EC 2.7.7.4). Catalysed by bifunctional enzyme CysN/CysC: cysC (ACM0P6_03310); sulfate adenylyltransferase subunit 2: cysD (ACM0P6_03315).
(2) Adenylyl sulfate <=> 3'-Phosphoadenylyl sulfate. ATP + Adenylyl sulfate <=> ADP + 3'-Phosphoadenylyl sulfate (R00509, EC 2.7.1.25). Catalysed by bifunctional enzyme CysN/CysC: cysC.
(3) 3'-Phosphoadenylyl sulfate <=> Sulfite. Thioredoxin + 3'-Phosphoadenylyl sulfate <=> Thioredoxin disulfide + Sulfite + Adenosine 3',5'-bisphosphate (R02021, EC 1.8.4.8). Catalysed by phosphoadenosine phosphosulfate reductase: ACM0P6_03320.
(4) Sulfite <=> Hydrogen sulfide. Hydrogen sulfide + 3 NADP+ + 3 H2O <=> Sulfite + 3 NADPH + 3 H+ (R00858, EC 1.8.1.2). Catalysed by sulfite reductase (NADPH) hemoprotein beta-component: ACM0P6_03300.

[Further reactions]
* Acetyl-CoA <=> Malonyl-CoA. ATP + Acetyl-CoA + HCO3- <=> ADP + Orthophosphate + Malonyl-CoA (R00742, EC 6.4.1.2). Catalysed by acetyl-CoA carboxylase, biotin carboxylase subunit: accC (ACM0P6_00695), accC (ACM0P6_10060); acetyl-CoA carboxylase carboxyl transferase subunit alpha: ACM0P6_12585; acetyl-CoA carboxylase carboxyl transferase subunit beta: accD (ACM0P6_09780); acetyl-CoA carboxylase biotin carboxyl carrier protein: ACM0P6_00690, ACM0P6_10065.
* Propenoyl-CoA <=> Propanoyl-CoA. Propanoyl-CoA + NADP+ <=> Propenoyl-CoA + NADPH + H+ (R00919, EC 1.3.1.-). Catalysed by acrylyl-CoA reductase (NADPH): ACM0P6_10465.
* Succinate <=> Fumarate. Quinone + Succinate <=> Hydroquinone + Fumarate (R02164, EC 1.3.5.1). Catalysed by succinate dehydrogenase flavoprotein subunit: sdhA (ACM0P6_10300); succinate dehydrogenase iron-sulfur subunit: ACM0P6_10295; succinate dehydrogenase cytochrome b subunit: sdhC (ACM0P6_10310); succinate dehydrogenase membrane anchor subunit: sdhD (ACM0P6_10305).
* Fumarate <=> (S)-Malate. (S)-Malate <=> Fumarate + H2O (R01082, EC 4.2.1.2). Catalysed by fumarate hydratase, class I: ACM0P6_10765; fumarate hydratase, class II: fumC (ACM0P6_08845).
* Pyruvate <=> Phosphoenolpyruvate. ATP + Pyruvate + Orthophosphate <=> AMP + Phosphoenolpyruvate + Diphosphate (R00206, EC 2.7.9.1). Catalysed by pyruvate, orthophosphate dikinase: ppdK (ACM0P6_06635).
* Succinate <=> Succinyl-CoA. ATP + Succinate + CoA <=> ADP + Orthophosphate + Succinyl-CoA (R00405, EC 6.2.1.5). Catalysed by succinyl-CoA synthetase alpha subunit: sucD (ACM0P6_00160); succinyl-CoA synthetase beta subunit: sucC (ACM0P6_00165).
* 2-Oxoglutarate <=> Isocitrate. Isocitrate + NADP+ <=> 2-Oxoglutarate + CO2 + NADPH + H+ (R00267, EC 1.1.1.42). Catalysed by isocitrate dehydrogenase: ACM0P6_08520.
* Isocitrate <=> cis-Aconitate. Isocitrate <=> cis-Aconitate + H2O (R01900, EC 4.2.1.3). Catalysed by aconitate hydratase A / 2-methylisocitrate dehydratase: acnA (ACM0P6_10105).
* cis-Aconitate <=> Citrate. Citrate <=> cis-Aconitate + H2O (R01325, EC 4.2.1.3). Catalysed by aconitate hydratase A / 2-methylisocitrate dehydratase: acnA.
* Oxaloacetate + Acetyl-CoA <=> Citrate. Citrate + CoA <=> Acetyl-CoA + H2O + Oxaloacetate (R00351, EC 2.3.3.1). Catalysed by citrate synthase: gltA (ACM0P6_03910).
* Isocitrate <=> Oxalosuccinate. Isocitrate + NADP+ <=> Oxalosuccinate + NADPH + H+ (R01899, EC 1.1.1.42). Catalysed by isocitrate dehydrogenase: ACM0P6_08520.
* Oxalosuccinate <=> 2-Oxoglutarate. Oxalosuccinate <=> 2-Oxoglutarate + CO2 (R00268, EC 1.1.1.42). Catalysed by isocitrate dehydrogenase: ACM0P6_08520.
* 2-Oxoglutarate <=> L-Glutamate. L-Glutamate + NADP+ + H2O <=> 2-Oxoglutarate + Ammonia + NADPH + H+ (R00248, EC 1.4.1.13). Catalysed by glutamate synthase (NADPH) large chain: gltB (ACM0P6_12885); glutamate synthase (NADPH) small chain: ACM0P6_12880.
* 5-Oxopentanoate <=> Glutarate. 5-Oxopentanoate + NAD+ + H2O <=> Glutarate + NADH + H+ (R02401, EC 1.2.1.20). Catalysed by succinate-semialdehyde dehydrogenase / glutarate-semialdehyde dehydrogenase: ACM0P6_01100, ACM0P6_01735, ACM0P6_06670, ACM0P6_06890, ACM0P6_15135, ACM0P6_15700.
* Delta1-Piperideine-2-carboxylate <=> L-Pipecolate. L-Pipecolate + NADP+ <=> Delta1-Piperideine-2-carboxylate + NADPH + H+ (R02203, EC 1.5.1.1). Catalysed by 1-piperideine-2-carboxylate/1-pyrroline-2-carboxylate reductase [NAD(P)H]: ACM0P6_06655.
* L-Pipecolate <=> (S)-2,3,4,5-Tetrahydropyridine-2-carboxylate. (S)-2,3,4,5-Tetrahydropyridine-2-carboxylate <=> L-Pipecolate (R08414). Catalysed by L-pipecolate oxidase: ACM0P6_00395.
* L-2-Aminoadipate 6-semialdehyde <=> L-2-Aminoadipate (R13037). Catalysed by L-aminoadipate-semialdehyde dehydrogenase: ACM0P6_00400.
* 2-Oxoadipate <=> (R)-2-Hydroxyglutarate. 2-Oxoadipate + Oxygen <=> (R)-2-Hydroxyglutarate + CO2 (R13011, EC 1.13.11.93). Catalysed by 2-oxoadipate dioxygenase/decarboxylase: ACM0P6_00405.
* Glycine <=> L-Serine. 5,10-Methylenetetrahydrofolate + Glycine + H2O <=> Tetrahydrofolate + L-Serine (R00945, EC 2.1.2.1). Catalysed by glycine hydroxymethyltransferase: glyA (ACM0P6_03385).
* Hydroxypyruvate <=> D-Glycerate. D-Glycerate + NAD+ <=> Hydroxypyruvate + NADH + H+ (R01388, EC 1.1.1.81). Catalysed by glyoxylate/hydroxypyruvate reductase: ACM0P6_06880, ACM0P6_13930, ACM0P6_15675.
* D-Glycerate <=> 2-Phospho-D-glycerate. D-Glycerate + ATP <=> 2-Phospho-D-glycerate + ADP (R08572, EC 2.7.1.165). Catalysed by glycerate 2-kinase: ACM0P6_12150.
* 2-Phospho-D-glycerate <=> Phosphoenolpyruvate. 2-Phospho-D-glycerate <=> Phosphoenolpyruvate + H2O (R00658, EC 4.2.1.11). Catalysed by enolase 1/2/3: eno (ACM0P6_03460).
* trans-Cinnamate <=> cis-3-(3-Carboxyethenyl)-3,5-cyclohexadiene-1,2-diol. trans-Cinnamate + Oxygen + NADH + H+ <=> cis-3-(3-Carboxyethenyl)-3,5-cyclohexadiene-1,2-diol + NAD+ (R06783, EC 1.14.12.19). Catalysed by 3-phenylpropionate/trans-cinnamate dioxygenase ferredoxin reductase component: ACM0P6_15590.
* 10-Formyltetrahydrofolate <=> 5,10-Methenyltetrahydrofolate. 5,10-Methenyltetrahydrofolate + H2O <=> 10-Formyltetrahydrofolate + H+ (R01655, EC 3.5.4.9). Catalysed by methylenetetrahydrofolate dehydrogenase (NADP+) / methenyltetrahydrofolate cyclohydrolase: folD (ACM0P6_09925).
* 5,10-Methenyltetrahydrofolate <=> 5,10-Methylenetetrahydrofolate. 5,10-Methylenetetrahydrofolate + NADP+ <=> 5,10-Methenyltetrahydrofolate + NADPH (R01220, EC 1.5.1.5). Catalysed by methylenetetrahydrofolate dehydrogenase (NADP+) / methenyltetrahydrofolate cyclohydrolase: folD.
* D-Galactonate <=> 2-Dehydro-3-deoxy-D-galactonate. D-Galactonate <=> 2-Dehydro-3-deoxy-D-galactonate + H2O (R03033, EC 4.2.1.6). Catalysed by galactonate dehydratase: dgoD (ACM0P6_15615).
* L-Aspartate <=> 4-Phospho-L-aspartate. ATP + L-Aspartate <=> ADP + 4-Phospho-L-aspartate (R00480, EC 2.7.2.4). Catalysed by aspartate kinase: ACM0P6_03550.
* 4-Phospho-L-aspartate <=> L-Aspartate 4-semialdehyde. L-Aspartate 4-semialdehyde + Orthophosphate + NADP+ <=> 4-Phospho-L-aspartate + NADPH + H+ (R02291, EC 1.2.1.11). Catalysed by aspartate-semialdehyde dehydrogenase: ACM0P6_10315.
* (Z)-But-2-ene-1,2,3-tricarboxylate <=> (2S,3R)-3-Hydroxybutane-1,2,3-tricarboxylate. (2S,3R)-3-Hydroxybutane-1,2,3-tricarboxylate <=> (Z)-But-2-ene-1,2,3-tricarboxylate + H2O (R04425, EC 4.2.1.99). Catalysed by aconitate hydratase A / 2-methylisocitrate dehydratase: acnA.
* (S)-Malate <=> Oxaloacetate. (S)-Malate + Quinone <=> Oxaloacetate + Hydroquinone (R00361, EC 1.1.5.4). Catalysed by malate dehydrogenase (quinone): ACM0P6_12645.
* Acetaldehyde <=> Acetate. Acetaldehyde + NAD+ + H2O <=> Acetate + NADH + H+ (R00710, EC 1.2.1.3). Catalysed by aldehyde dehydrogenase (NAD+): ACM0P6_06930.
* Acetaldehyde <=> Acetate. Acetaldehyde + NADP+ + H2O <=> Acetate + NADPH + H+ (R00711, EC 1.2.1.-). Catalysed by aldehyde dehydrogenase: ACM0P6_01280.
* Glycolaldehyde <=> Glycolate. Glycolaldehyde + NAD+ + H2O <=> Glycolate + NADH + H+ (R01333, EC 1.2.1.21). Catalysed by lactaldehyde dehydrogenase / glycolaldehyde dehydrogenase: aldA (ACM0P6_12165).
* Glycolate <=> Glyoxylate. Glycolate + NADP+ <=> Glyoxylate + NADPH + H+ (R00465, EC 1.1.1.79). Catalysed by glyoxylate/hydroxypyruvate reductase: ACM0P6_06880, ACM0P6_13930, ACM0P6_15675.
* Succinate <=> Succinyl-CoA. Succinyl-CoA + Acetate <=> Acetyl-CoA + Succinate (R10343, EC 2.8.3.18). Catalysed by succinyl-CoA:acetate CoA-transferase: ACM0P6_03890.
* Pyruvate <=> Phosphoenolpyruvate. ATP + Pyruvate <=> ADP + Phosphoenolpyruvate (R00200, EC 2.7.1.40). Catalysed by pyruvate kinase: pyk (ACM0P6_09305).
* Pyruvate <=> Acetyl-CoA. Pyruvate + CoA + NAD+ <=> Acetyl-CoA + CO2 + NADH + H+ (R00209, EC 1.2.1.104). Catalysed by pyruvate dehydrogenase E1 component subunit alpha: pdhA (ACM0P6_04445); pyruvate dehydrogenase E1 component subunit beta: ACM0P6_04440; dihydrolipoyl dehydrogenase: lpdA (ACM0P6_04430), lpdA (ACM0P6_10360); pyruvate dehydrogenase E2 component (dihydrolipoyllysine-residue acetyltransferase): ACM0P6_04435, ACM0P6_13765.
* Succinate semialdehyde <=> Succinate. Succinate semialdehyde + NAD+ + H2O <=> Succinate + NADH + H+ (R00713, EC 1.2.1.16). Catalysed by succinate-semialdehyde dehydrogenase / glutarate-semialdehyde dehydrogenase: ACM0P6_01100, ACM0P6_01735, ACM0P6_06670, ACM0P6_06890, ACM0P6_15135, ACM0P6_15700.
* Succinate semialdehyde <=> Succinate. Succinate semialdehyde + NADP+ + H2O <=> Succinate + NADPH + H+ (R00714, EC 1.2.1.16, 1.2.1.79). Catalysed by succinate-semialdehyde dehydrogenase / glutarate-semialdehyde dehydrogenase: ACM0P6_01100, ACM0P6_01735, ACM0P6_06670, ACM0P6_06890, ACM0P6_15135, ACM0P6_15700.
* L-Glutamate <=> L-Glutamine. 2 L-Glutamate + NADP+ <=> L-Glutamine + 2-Oxoglutarate + NADPH + H+ (R00114, EC 1.4.1.13). Catalysed by glutamate synthase (NADPH) large chain: gltB; glutamate synthase (NADPH) small chain: ACM0P6_12880.
* 2-Oxoglutarate <=> Succinyl-CoA. 2-Oxoglutarate + CoA + NAD+ <=> Succinyl-CoA + CO2 + NADH + H+ (R08549, EC 1.2.1.105). Catalysed by 2-oxoglutarate dehydrogenase E1 component: ACM0P6_10350; dihydrolipoyl dehydrogenase: lpdA; 2-oxoglutarate dehydrogenase E2 component (dihydrolipoamide succinyltransferase): odhB (ACM0P6_10355).
* 4-Aminobutanoate <=> Succinate semialdehyde. 4-Aminobutanoate + Pyruvate <=> Succinate semialdehyde + L-Alanine (R10178, EC 2.6.1.96). Catalysed by 4-aminobutyrate---pyruvate transaminase: ACM0P6_15670.
* L-Glutamate <=> L-Glutamyl-tRNA(Glu). tRNA(Glu) + L-Glutamate + ATP <=> L-Glutamyl-tRNA(Glu) + Diphosphate + AMP (R05578, EC 6.1.1.17). Catalysed by glutamyl-tRNA synthetase: gltX (ACM0P6_07155), gltX (ACM0P6_12490).
* 5-Aminolevulinate <=> Porphobilinogen. 2 5-Aminolevulinate <=> Porphobilinogen + 2 H2O (R00036, EC 4.2.1.24). Catalysed by porphobilinogen synthase: hemB (ACM0P6_03375).
* Porphobilinogen <=> Hydroxymethylbilane. 4 Porphobilinogen + H2O <=> Hydroxymethylbilane + 4 Ammonia (R00084, EC 2.5.1.61). Catalysed by hydroxymethylbilane synthase: hemC (ACM0P6_13005).
* Hydroxymethylbilane <=> Uroporphyrinogen III. Hydroxymethylbilane <=> Uroporphyrinogen III + H2O (R03165, EC 4.2.1.75). Catalysed by uroporphyrinogen-III synthase: ACM0P6_13010.
* Uroporphyrinogen III <=> Precorrin 2. 2 S-Adenosyl-L-methionine + Uroporphyrinogen III <=> 2 S-Adenosyl-L-homocysteine + Precorrin 2 (R03194, EC 2.1.1.107). Catalysed by uroporphyrin-III C-methyltransferase / precorrin-2 dehydrogenase / sirohydrochlorin ferrochelatase: cysG (ACM0P6_08325).
* Precorrin 2 <=> Sirohydrochlorin. Precorrin 2 + NAD+ <=> Sirohydrochlorin + NADH + H+ (R03947, EC 1.3.1.76). Catalysed by uroporphyrin-III C-methyltransferase / precorrin-2 dehydrogenase / sirohydrochlorin ferrochelatase: cysG.
* Isocitrate <=> 2-Oxoglutarate. Isocitrate + NAD+ <=> 2-Oxoglutarate + CO2 + NADH + H+ (R00709, EC 1.1.1.41). Catalysed by isocitrate dehydrogenase (NAD+): ACM0P6_13325.
* 3-Phospho-D-glycerate <=> 3-Phosphonooxypyruvate. 3-Phospho-D-glycerate + NAD+ <=> 3-Phosphonooxypyruvate + NADH + H+ (R01513, EC 1.1.1.95). Catalysed by D-3-phosphoglycerate dehydrogenase / 2-oxoglutarate reductase: serA (ACM0P6_03175).
* D-Fructose 6-phosphate <=> D-Erythrose 4-phosphate. D-Fructose 6-phosphate + Orthophosphate <=> Acetyl phosphate + D-Erythrose 4-phosphate + H2O (R00761, EC 4.1.2.22). Catalysed by xylulose-5-phosphate/fructose-6-phosphate phosphoketolase: ACM0P6_09255.
* D-Ribose 5-phosphate <=> 5-Phospho-alpha-D-ribose 1-diphosphate. ATP + D-Ribose 5-phosphate <=> AMP + 5-Phospho-alpha-D-ribose 1-diphosphate (R01049, EC 2.7.6.1). Catalysed by ribose-phosphate pyrophosphokinase: ACM0P6_11385.
